AGORA2 Pediococcus acidilactici D3: Pentose and glucuronate interconversions
Organism: Pediococcus acidilactici D3
8 reactions and 10 genes.
Reactions are grouped by the subsystem they have in other AGORA2 strains.

- L-arabinitol + Nicotinamide adenine dinucleotide phosphate ⇌ L-arabinose + proton + Nicotinamide adenine dinucleotide phosphate - reduced in the cytoplasm. L-arabinitol:NADP oxidoreductase (EC 1.1.1.21), encoded by PAD3_RS08265 or PAD3_RS09070 or PAD3_RS05225 or PAD3_RS06410.
- L-arabinose ⇌ L-Ribulose in the cytoplasm. L-arabinose isomerase (EC 5.3.1.4), encoded by PAD3_RS00685.
- D-glucuronate ⇌ D-Fructuronate in the cytoplasm. glucuronate isomerase (D-glucuronate) (EC 5.3.1.12), encoded by PAD3_RS05780.
- D-Mannonate + Nicotinamide adenine dinucleotide ⇌ D-Fructuronate + proton + Nicotinamide adenine dinucleotide - reduced in the cytoplasm. Mannonate oxidoreductase (EC 1.1.1.57), encoded by PAD3_RS05775.
- D-Galacturonate ⇌ D-Tagaturonate in the cytoplasm. glucuronate isomerase (D-galacturonate) (EC 5.3.1.12), encoded by PAD3_RS05780.
- L-Ribulose 5-phosphate ⇌ D-xylulose 5-phosphate(2-) in the cytoplasm. L-ribulose-phosphate 4-epimerase (EC 5.1.3.4), encoded by PAD3_RS00680.
- ATP + L-xylulose ⇌ ADP + proton + L-Xylulose 1-phosphate in the cytoplasm. Rhamnulokinase (EC 2.7.1.5), encoded by PAD3_RS00830.
- aldehydo-D-xylose ⇌ D-xylulose in the cytoplasm. xylose isomerase (EC 5.3.1.5), encoded by PAD3_RS05590.

Genes: PAD3_RS08265, PAD3_RS09070, PAD3_RS05225, PAD3_RS06410, PAD3_RS00685, PAD3_RS05780, PAD3_RS05775, PAD3_RS00680, PAD3_RS00830, PAD3_RS05590